One subsystem of SRR9222326.asm1 (Gibbons-Lab/2021_microbiome_course_data), a genome-scale metabolic model of an organism or community that the file does not name: 5 reactions and 6 genes.
The model file names no subsystems; reactions are grouped by the subsystem or pathway that their identifiers have in BiGG, VMH, KEGG or MetaCyc, so a group may be only a fragment of its pathway.

1. Acetyl-CoA synthase (propionate), EC 6.2.1.17
   ATP + CoA + Propionate (n-C3:0) → AMP + Propanoyl-CoA + Diphosphate  (cytosol)
   Genes: k141_112_204

2. PACPT_1
   CoA + Propionyladenylate ⇌ AMP + Propanoyl-CoA  (cytosol)
   Genes: k141_112_204

3. Propionyl-CoA carboxylase, EC 6.4.1.3
   ATP + Bicarbonate + Propanoyl-CoA → ADP + H+ + (S)-Methylmalonyl-CoA + Phosphate  (cytosol)
   Genes: k141_101_108 or k141_113_88 or k141_83_9 or (k141_37_24 and k141_83_10)

4. APAT_1
   ATP + Propionate (n-C3:0) ⇌ Propionyladenylate + Diphosphate  (cytosol)
   Genes: k141_112_204

5. (S)-Methylmalonate semialdehyde:NAD+ oxidoreductase (CoA-propanoylating), EC 1.2.1.27
   CoA + (S)-Methylmalonate semialdehyde + NAD+ → CO2 + NADH + Propanoyl-CoA  (cytosol)

Genes: k141_112_204, k141_101_108, k141_113_88, k141_83_9, k141_37_24, k141_83_10

Subsystem: Propanoate metabolism